AGORA2 Escherichia coli O55 H7 str 3256 97: Histidine metabolism
Organism: Escherichia coli O55 H7 str 3256 97
13 reactions and 10 genes.

reaction | equation | compartment | EC | gene rule | PMID
ATP phosphoribosyltransferase | ATP + 5-Phospho-alpha-D-ribose 1-diphosphate => Diphosphate + 1-(5-Phosphoribosyl)-ATP | cytosol | 2.4.2.17 | 926029.3.626_1.peg | -
phosphoribosyl-ATP pyrophosphatase | H2O + 1-(5-Phosphoribosyl)-ATP => H+ + Diphosphate + 1-(5-Phosphoribosyl)-AMP | cytosol | 3.6.1.31 | 926029.3.633_5_4.peg | -
phosphoribosyl-AMP cyclohydrolase | H2O + 1-(5-Phosphoribosyl)-AMP => 1-(5-Phosphoribosyl)-5-[(5-phosphoribosylamino)methylideneamino]imidazole-4-carboxamide | cytosol | 3.5.4.19 | 926029.3.633_5_4.peg | -
1-(5-phosphoribosyl)-5-[(5-phosphoribosylamino)methylideneamino)imidazole-4-carboxamide isomerase | 1-(5-Phosphoribosyl)-5-[(5-phosphoribosylamino)methylideneamino]imidazole-4-carboxamide <=> 5-[(5-phospho-1-deoxyribulos-1-ylamino)methylideneamino]-1-(5-phosphoribosyl)imidazole-4-carboxamide | cytosol | 5.3.1.16 | 926029.3.631_6.peg | -
Imidazole-glycerol-3-phosphate synthase | L-glutamine + 5-[(5-phospho-1-deoxyribulos-1-ylamino)methylideneamino]-1-(5-phosphoribosyl)imidazole-4-carboxamide => 5-Amino-1-(5-Phospho-D-ribosyl)imidazole-4-carboxamide + D-erythro-1-(Imidazol-4-yl)glycerol 3-phosphate + L-glutamate + H+ | cytosol | 2.4.2.- | 926029.3.630_7.peg | -
imidazoleglycerol-phosphate dehydratase | D-erythro-1-(Imidazol-4-yl)glycerol 3-phosphate => H2O + 3-(Imidazol-4-yl)-2-oxopropyl phosphate | cytosol | 4.2.1.19 | 926029.3.629_11_8.peg | -
Histidinol-phosphate aminotransferase (EC 2.6.1.9) | 2-Oxoglutarate + L-Histidinol phosphate <=> L-glutamate + 3-(Imidazol-4-yl)-2-oxopropyl phosphate | cytosol | 2.6.1.9 | 926029.3.628_9.peg | -
histidinol-phosphatase | H2O + L-Histidinol phosphate => L-Histidinol + phosphate | cytosol | 3.1.3.15 | 926029.3.629_11_8.peg | -
histidinol dehydrogenase | H2O + L-Histidinol + 2 NAD+ => 3 H+ + L-histidine + 2 NADH | cytosol | 1.1.1.23 | 926029.3.627_15.peg | -
Histidase | L-histidine => Ammonium + Urocanate | cytosol | 4.3.1.3 | ECO7815_RS27850 | -
L-histidinol:NAD+ oxidoreductase | L-Histidinol + NAD+ <=> H+ + L-Histidinal + NADH | cytosol | - | ECO7815_RS20935 | -
L-histidinal:NAD+ oxidoreductase | H2O + L-Histidinal + NAD+ => 2 H+ + L-histidine + NADH | cytosol | - | ECO7815_RS20935 | -
iad[c] amidohydrolase | H2O + Indole-3-acetamide => indole-3-acetate + Ammonium | cytosol | 3.5.1.4 | ECO7815_RS07125 | -

Genes: 926029.3.626_1.peg, ECO7815_RS27850, 926029.3.627_15.peg, ECO7815_RS20935, 926029.3.629_11_8.peg, 926029.3.628_9.peg, 926029.3.630_7.peg, ECO7815_RS07125, 926029.3.633_5_4.peg, 926029.3.631_6.peg